Phosphatidylcholine Biosynthesis PC(20:5(5Z,8Z,11Z,14Z,17Z)/18:3(9Z,12Z,15Z)) (PW151979)

Organism: Bos taurus
Category: Metabolic
Propagated by homology from PW015647

Description
Phosphatidylcholines (PC) are a class of phospholipids that incorporate a phosphocholine headgroup into a diacylglycerol backbone. They are the most abundant phospholipid in eukaryotic cell membranes and has both structural and signalling roles. In eukaryotes, there exist two phosphatidylcholine biosynthesis pathways: the Kennedy pathway and the methylation pathway. The Kennedy pathway begins with the direct phosphorylation of free choline into phosphocholine followed by conversion into CDP-choline and subsequently phosphatidylcholine. It is the major synthesis route in animals. The methylation pathway involves the 3 successive methylations of phosphatidylethanolamine to form phosphatidylcholine. The first reaction of the Kennedy pathway involves the cytosol-localized enzyme choline/ethanolamine kinase catalyzing the conversion of choline into phosphocholine. Second, choline-phosphate cytidylyltransferase, localized to the endoplasmic reticulum membrane, catalyzes the conversion of phosphocholine to CDP-choline. Last, choline/ethanolaminephosphotransferase catalyzes phosphatidylcholine biosynthesis from CDP-choline. It requires either magnesium or manganese ions as cofactors. A parallel Kennedy pathway forms phosphatidylethanolamine from ethanolamine - the only difference being a different enzyme, ethanolamine-phosphate cytidylyltransferase, catalyzing the second step. Phosphatidylethanolamine is also synthesized from phosphatidylserine in the mitochondrial membrane by phosphatidylserine decarboxylase. Phosphatidylethanolamine funnels into the methylation pathway in which phosphatidylethanolamine N-methyltransferase (PEMT) then catalyzes three sequential N-methylation steps to convert phosphatidylethanolamine to phosphatidylcholine. PEMT uses S-adenosyl-L-methionine as a methyl donor.

Reactions among these elements
1. Ethanolamine + Adenosine triphosphate => O-Phosphoethanolamine + Adenosine diphosphate + Hydrogen Ion; enzyme: Choline/ethanolamine kinase
2. Cytidine triphosphate + O-Phosphoethanolamine => Pyrophosphate + CDP-ethanolamine; enzyme: Ethanolamine-phosphate cytidylyltransferase (PCYT2)
3. CDP-ethanolamine + DG(20:5(5Z,8Z,11Z,14Z,17Z)/18:3(9Z,12Z,15Z)/0:0) => Cytidine monophosphate + PE(20:5(5Z,8Z,11Z,14Z,17Z)/18:3(9Z,12Z,15Z)); enzyme: Choline/ethanolaminephosphotransferase
4. S-Adenosylmethionine + PE(20:5(5Z,8Z,11Z,14Z,17Z)/18:3(9Z,12Z,15Z)) => S-Adenosylhomocysteine + PE-NMe(20:5(5Z,8Z,11Z,14Z,17Z)/18:3(9Z,12Z,15Z)); enzyme: Phosphatidylethanolamine N-methyltransferase
5. PE-NMe(20:5(5Z,8Z,11Z,14Z,17Z)/18:3(9Z,12Z,15Z)) + S-Adenosylmethionine => PE-NMe2(20:5(5Z,8Z,11Z,14Z,17Z)/18:3(9Z,12Z,15Z)) + S-Adenosylhomocysteine; enzyme: Phosphatidylethanolamine N-methyltransferase
6. S-Adenosylmethionine + PE-NMe2(20:5(5Z,8Z,11Z,14Z,17Z)/18:3(9Z,12Z,15Z)) => S-Adenosylhomocysteine + PC(20:5(5Z,8Z,11Z,14Z,17Z)/18:3(9Z,12Z,15Z)); enzyme: Phosphatidylethanolamine N-methyltransferase
7. Choline + Adenosine triphosphate => Phosphorylcholine + Adenosine diphosphate; enzyme: Choline/ethanolamine kinase
8. Phosphorylcholine + Cytidine triphosphate + Hydrogen Ion => CDP-Choline + Pyrophosphate; enzyme: Choline-phosphate cytidylyltransferase (PCYT2)
9. CDP-Choline + DG(20:5(5Z,8Z,11Z,14Z,17Z)/18:3(9Z,12Z,15Z)/0:0) => Cytidine monophosphate + Hydrogen Ion + PC(20:5(5Z,8Z,11Z,14Z,17Z)/18:3(9Z,12Z,15Z)); enzyme: Choline/ethanolaminephosphotransferase
10. Phosphorylcholine => CDP-Choline; enzyme: Choline-phosphate cytidylyltransferase A (PCYT2)
11. PS(20:5(5Z,8Z,11Z,14Z,17Z)/18:3(9Z,12Z,15Z)) => PE(20:5(5Z,8Z,11Z,14Z,17Z)/18:3(9Z,12Z,15Z)) + Carbon dioxide; enzyme: Phosphatidylserine decarboxylase

Proteins
Ethanolamine-phosphate cytidylyltransferase (PCYT2, Q5EA75); Phosphatidylethanolamine N-methyltransferase (PEMT, Q7YRH6); Choline-phosphate cytidylyltransferase; Choline/ethanolamine kinase; Choline/EthanolaminePhosphoTransferase

Genes in the diagram
CHKA, CHPT1

Metabolites
Adenosine diphosphate; Adenosine triphosphate; Carbon dioxide; CDP-Choline; CDP-ethanolamine; Choline; Cytidine monophosphate; Cytidine triphosphate; DG(20:5(5Z,8Z,11Z,14Z,17Z)/18:3(9Z,12Z,15Z)/0:0); Ethanolamine; Hydrogen Ion; O-Phosphoethanolamine; PC(20:5(5Z,8Z,11Z,14Z,17Z)/18:3(9Z,12Z,15Z)); PE(20:5(5Z,8Z,11Z,14Z,17Z)/18:3(9Z,12Z,15Z)); PE-NMe(20:5(5Z,8Z,11Z,14Z,17Z)/18:3(9Z,12Z,15Z)); PE-NMe2(20:5(5Z,8Z,11Z,14Z,17Z)/18:3(9Z,12Z,15Z)); Phosphorylcholine; PS(20:5(5Z,8Z,11Z,14Z,17Z)/18:3(9Z,12Z,15Z)); Pyrophosphate; S-Adenosylhomocysteine; S-Adenosylmethionine